ER (cumbof/muODE): lactose and galactose degradation I
Organism: an organism or community that the file does not name
3 reactions and 3 genes.

reaction | equation | compartment | EC | gene rule | PMID
ATP:D-tagatose-6-phosphate 1-phosphotransferase | ATP + D-Tagatose 6-phosphate → H+ + ADP + D-Tagatose 1,6-biphosphate | cytosol | 2.7.1.11 | CP001107_1_289 or CP001107_1_914 | -
Lactose 6-phosphate 6-phosphogalactohydrolase | H2O + Lactose-6-phosphate → beta-D-Glucose + 6-Phospho-D-galactose | cytosol | 3.2.1.85 | CP001107_1_3252 | -
6-phospho-beta-galactosidase | H2O + Lactose-6-phosphate → D-Glucose + 6-Phospho-D-galactose | cytosol | 3.2.1.85 | CP001107_1_3252 | -